Cardiolipin Biosynthesis CL(i-13:0/14:0/21:0/a-21:0) (SMP0310559, PW316216)

Organism: Mus musculus
Category: Metabolite Pathway / Metabolic
Propagated by homology from PW233164

Description
Cardiolipin (CL) is an important component of the inner mitochondrial membrane where it constitutes about 20% of the total lipid composition. It is essential for the optimal function of numerous enzymes that are involved in mitochondrial energy metabolism (Wikipedia). Cardiolipin biosynthesis occurs mainly in the mitochondria, but there also exists an alternative synthesis route for CDP-diacylglycerol that takes place in the endoplasmic reticulum. This second route may supplement this pathway. All membrane-localized enzymes are coloured dark green in the image. First, dihydroxyacetone phosphate (or glycerone phosphate) from glycolysis is used by the cytosolic enzyme glycerol-3-phosphate dehydrogenase [NAD(+)] to synthesize sn-glycerol 3-phosphate. Second, the mitochondrial outer membrane enzyme glycerol-3-phosphate acyltransferase esterifies an acyl-group to the sn-1 position of sn-glycerol 3-phosphate to form 1-acyl-sn-glycerol 3-phosphate (lysophosphatidic acid or LPA). Third, the enzyme 1-acyl-sn-glycerol-3-phosphate acyltransferase converts LPA into phosphatidic acid (PA or 1,2-diacyl-sn-glycerol 3-phosphate) by esterifying an acyl-group to the sn-2 position of the glycerol backbone. PA is then transferred to the inner mitochondrial membrane to continue cardiolipin synthesis. Fourth, magnesium-dependent phosphatidate cytidylyltransferase catalyzes the conversion of PA into CDP-diacylglycerol. Fifth, CDP-diacylglycerol--glycerol-3-phosphate 3-phosphatidyltransferase synthesizes phosphatidylglycerophosphate (PGP). Sixth, phosphatidylglycerophosphatase and protein-tyrosine phosphatase dephosphorylates PGP to form phosphatidylglycerol (PG). Last, cardiolipin synthase catalyzes the synthesis of cardiolipin by transferring a phosphatidyl group from a second CDP-diacylglycerol to PG. It requires a divalent metal cation cofactor.

Proteins
Glycerol-3-phosphate dehydrogenase [NAD(+)], cytoplasmic (Gpd1, P13707); Glycerol-3-phosphate dehydrogenase [NAD(+)], cytoplasmic (Gpd1, Q5DTS5); 1-Acyl-sn-glycerol-3-phosphate acyltransferase epsilon (Agpat5, Q9D1E8); 1-acyl-sn-glycerol-3-phosphate acyltransferase epsilon (Agpat5, Q8CGN6); Phosphatidate cytidylyltransferase 2 (Cds2, Q99L43); Phosphatidate cytidylyltransferase 2 (Cds2, Q6NSU1); CDP-diacylglycerol--glycerol-3-phosphate 3-phosphatidyltransferase, mitochondrial (Pgs1, Q8BHF7); CDP-diacylglycerol--glycerol-3-phosphate 3-phosphatidyltransferase, mitochondrial (Pgs1, Q8R4R7); Phosphatidylglycerophosphatase and protein-tyrosine phosphatase 1 (Ptpmt1, Q66GT5); Phosphatidylglycerophosphatase and protein-tyrosine phosphatase 1 (Ptpmt1, Q9D622); Glycerol-3-phosphate acyltransferase; Cardiolipin synthase

Genes in the diagram
Gpam, Crls1

Metabolites
Coenzyme A; Cytidine monophosphate; Cytidine triphosphate; Dihydroxyacetone phosphate; Glycerol 3-phosphate; Hydrogen Ion; Isotridecanoyl-CoA; LysoPA(i-13:0/0:0); NAD; NADH; PG(16:0/16:0); Phosphate; Pyrophosphate; Tetradecanoyl-CoA ; Water

Reactions among these elements
1. Dihydroxyacetone phosphate + NADH => Glycerol 3-phosphate + NAD; catalyst: Glycerol-3-phosphate dehydrogenase [NAD(+)], cytoplasmic (Gpd1)
2. Isotridecanoyl-CoA + Glycerol 3-phosphate => Coenzyme A + LysoPA(i-13:0/0:0); catalyst: Glycerol-3-phosphate acyltransferase

References
PMID 3027100, PMID 3755721, PMID 3015943, PMID 1721057, PMID 16682971, PMID 16141072